One subsystem of EMBL GEMs Parabacteroides goldsteinii DSM 19448 WAL 12034, a genome-scale metabolic model of Parabacteroides goldsteinii DSM 19448 WAL 12034: 17 reactions and 28 genes.
The model file names no subsystems; reactions are grouped by the subsystem or pathway that their identifiers have in BiGG, VMH, KEGG or MetaCyc, so a group may be only a fragment of its pathway.

1. Alcohol dehydrogenase (ethanol, NADP), EC 1.1.1.1, 1.1.1.184, 1.1.1.2
   Ethanol + NADP+ <-> Acetaldehyde + H+ + NADPH  (cytosol)
   Genes: WP_046147728.1

2. Enolase, EC 4.2.1.11
   D-Glycerate 2-phosphate <-> H2O + Phosphoenolpyruvate  (cytosol)
   Genes: WP_009859515.1

3. Pyruvate kinase, EC 2.7.1.40
   ADP + H+ + Phosphoenolpyruvate -> ATP + Pyruvate  (cytosol)
   Genes: fabF [WP_009860667_1] or WP_046146067.1

4. Glycine-cleavage complex, EC 1.8.1.4
   NAD+ + Dihydrolipolprotein -> H+ + NADH + Lipoylprotein  (cytosol)
   Genes: WP_046145888.1

5. Hexokinase (D-glucose:ATP), EC 2.7.1.2
   ATP + D-Glucose -> ADP + D-Glucose 6-phosphate + H+  (cytosol)
   Genes: K6V26_RS17445 [WP_007654811_1] or WP_046145813.1 or WP_046146079.1 or WP_046147360.1

6. Glucose-6-phosphate isomerase, EC 5.3.1.9
   D-Glucose 6-phosphate <-> D-Fructose 6-phosphate  (cytosol)
   Genes: WP_046146580.1

7. Phosphofructokinase, EC 2.7.1.11
   ATP + D-Fructose 6-phosphate -> ADP + D-Fructose 1,6-bisphosphate + H+  (cytosol)
   Genes: pfkA [WP_007654871_1] or WP_010801341.1

8. Fructose-bisphosphate aldolase, EC 4.1.2.13
   D-Fructose 1,6-bisphosphate <-> Dihydroxyacetone phosphate + Glyceraldehyde 3-phosphate  (cytosol)
   Genes: lsrF [WP_007655985_1] or K6V26_RS04305 [WP_010800045_1] or K6V26_RS15430 [WP_044214855_1]

9. Triose-phosphate isomerase, EC 5.3.1.1
   Dihydroxyacetone phosphate <-> Glyceraldehyde 3-phosphate  (cytosol)
   Genes: tpiA [WP_007655752_1] or K6V26_RS11605 [WP_007656041_1]

10. Glyceraldehyde-3-phosphate dehydrogenase, EC 1.2.1.59
   Glyceraldehyde 3-phosphate + NAD+ + Phosphate <-> 3-Phospho-D-glyceroyl phosphate + H+ + NADH  (cytosol)
   Genes: gap [WP_007652928_1]

11. Phosphoglycerate kinase, EC 2.7.2.3
   3-Phospho-D-glycerate + ATP <-> 3-Phospho-D-glyceroyl phosphate + ADP  (cytosol)
   Genes: K6V26_RS11605 [WP_007656041_1]

12. Fructose-bisphosphatase, EC 3.1.3.11
   D-Fructose 1,6-bisphosphate + H2O -> D-Fructose 6-phosphate + Phosphate  (cytosol)
   Genes: WP_046145376.1

13. Phosphofructokinase (ppi-dependent, EC 2.7.1.90
   D-Fructose 6-phosphate + Diphosphate -> D-Fructose 1,6-bisphosphate + H+ + Phosphate  (cytosol)
   Genes: K6V26_RS13800 [WP_007658653_1]

14. Phosphoglycerate mutase, EC 5.4.2.12
   D-Glycerate 2-phosphate <-> 3-Phospho-D-glycerate  (cytosol)
   Genes: WP_009859901.1 or gpmA [WP_010799852_1] or WP_010803658.1 or WP_046146753.1

15. Glycogen phosphorylase
   Glycogen + Phosphate -> D-Glucose 1-phosphate  (cytosol)
   Genes: glgP [WP_010800339_1] or WP_044215229.1

16. Glucose-1-phosphate adenylyltransferase, EC 2.7.7.27
   ATP + D-Glucose 1-phosphate + H+ -> ADPglucose + Diphosphate  (cytosol)

17. Glycogen synthase (ADPGlc), EC 2.4.1.21
   ADPglucose -> ADP + Glycogen + H+  (cytosol)
   Genes: K6V26_RS00990 [WP_044215231_1] or WP_046147349.1

Subsystem: Glycolysis / Gluconeogenesis